One subsystem of SRR9220134.asm1 (Gibbons-Lab/2021_microbiome_course_data), a genome-scale metabolic model of an organism or community that the file does not name: 4 reactions and 2 genes.
The model file names no subsystems; reactions are grouped by the subsystem or pathway that their identifiers have in BiGG, VMH, KEGG or MetaCyc, so a group may be only a fragment of its pathway.

- Acetyl-CoA + 2-Oxoglutarate + H2O + 2 H+ <=> CoA + 2 Hydroxybutane 1 2 4 tricarboxylate C7H7O7 in the cytosol. AACT, encoded by k141_14_36.
- 2 Hydroxybutane 1 2 4 tricarboxylate C7H7O7 <=> Homoisocitrate C7H7O7 in the cytosol. HCITI, no gene assigned.
- Homoisocitrate C7H7O7 + NAD+ <=> 2 Oxoadipate + CO2 + 3 H+ + NADH in the cytosol. HICITD, encoded by k141_14_36.
- 2,3-Dihydrodipicolinate + H+ + NADH => NAD+ + 2,3,4,5-Tetrahydrodipicolinate in the cytosol. Dihydrodipicolinate reductase (NADH) reversible (EC 1.3.1.26), encoded by k141_14_80.

Subsystem: Lysine biosynthesis